A KEGG organism pathway
Organism: Brucella ceti TE10759-12 (Prokaryotes > Bacteria > Alphaproteobacteria > Brucella)
Derived from the reference map by orthology, which does not show that the pathway is active here.
Only part of this genome's gene assignments is listed here.

Genes:
* V910_100402: 7-alpha-hydroxysteroid dehydrogenase [K00076; EC 1.1.1.159]
* V910_100403: 7-alpha-hydroxysteroid dehydrogenase [K00076; EC 1.1.1.159]
* V910_100537: penicillin acylase [K01442; EC 3.5.1.24]

The pathway described above: Secondary bile acid biosynthesis - Brucella ceti TE10759-12
KEGG pathway bcet00121
Class: Metabolism > Lipid metabolism
